Path2Models BMID000000141122: Isoquinoline alkaloid biosynthesis
Organism: Brucella canis HSK A52141
2 reactions and 4 genes.
The model assigns no subsystems; reactions are grouped by the KEGG pathway of their KEGG reaction, so a group may be only a fragment of its pathway. Arrows are two-way because the pipeline did not curate directions.

- 2-oxoglutarate + L-tyrosine zwitterion <-> 3-(4-hydroxyphenyl)pyruvate + L-glutamate in the intracellular. L-tyrosine:2-oxoglutarate aminotransferase (EC 2.6.1.1, 2.6.1.5, 2.6.1.57, 2.6.1.9), encoded by BCA52141_I2793 or BCA52141_I0697 or BCA52141_I2025 or MetaCyc_GJV1_1754_MONOMER. KEGG R00734.
- H(+) + H2O + dioxygen + L-tyrosine zwitterion <-> H(+) + NH4(+) + 3-(4-hydroxyphenyl)pyruvate + hydrogen peroxide in the intracellular. L-Tyrosine:oxygen oxidoreductase (deaminating) (EC 1.4.3.2), encoded by BCA52141_I0697 or BCA52141_I2025 or BCA52141_I2793. KEGG R00729.

Genes: BCA52141_I2793, BCA52141_I0697, BCA52141_I2025, MetaCyc_GJV1_1754_MONOMER